AGORA2 Aggregatibacter aphrophilus ATCC 33389: genome-scale metabolic model of Aggregatibacter aphrophilus ATCC 33389 (version 2.01)
AGORA2 reconstructs the metabolism of human-associated microbes: drafts from KBase/ModelSEED refined with the DEMETER pipeline (Heinken et al. 2023, PMID 36658342).

The model has 1599 reactions, 1574 metabolites and 791 genes. Metabolites by compartment: cytosol 1306, extracellular space 134, periplasm 134.

Subsystems (reactions, genes):
- Transport, periplasmatic: 263, 0
- Glycerophospholipid metabolism: 184, 49
- Exchange/demand reaction: 141, 111
- Fatty acid synthesis: 110, 10
- Nucleotide interconversion: 66, 51
- Cell wall biosynthesis: 38, 31
- Lipopolysaccharide biosynthesis: 30, 26
- Glycolysis/gluconeogenesis: 29, 43
- Valine, leucine, and isoleucine metabolism: 27, 21
- Folate metabolism: 26, 28
- Methionine and cysteine metabolism: 25, 20
- Pyruvate metabolism: 24, 32
- Ubiquinone and other terpenoid-quinone biosynthesis: 22, 18
- Pentose phosphate pathway: 22, 30
- Arginine and proline metabolism: 21, 31
- Xenobiotics metabolism: 21, 22
- Pyrimidine synthesis: 21, 24
- Peptide metabolism: 18, 5
- Glycine, serine, alanine, and threonine metabolism: 18, 27
- Terpenoid backbone biosynthesis: 18, 16
- Reactions with no subsystem: 17, 8
- Citric acid cycle: 16, 21
- Pentose and glucuronate interconversions: 16, 20
- Aminosugar metabolism: 16, 27
- Starch and sucrose metabolism: 16, 13
- Tryptophan metabolism: 15, 16
- Flavonoid, isoflavonoid, and polyphenol metabolism: 15, 12
- Pyrimidine catabolism: 14, 14
- Fructose and mannose metabolism: 14, 25
- Histidine metabolism: 14, 18
- NAD metabolism: 14, 14
- Inositol phosphate metabolism: 13, 13
- Purine synthesis: 12, 20
- Vitamin B2 metabolism: 12, 14
- CoA synthesis: 11, 10
- Glutathione metabolism: 11, 11
- Phenylalanine metabolism: 11, 20
- Vitamin B6 metabolism: 10, 10
- Miscellaneous: 10, 12
- Purine catabolism: 9, 9
- Vitamin B12 metabolism: 9, 3
- Alanine and aspartate metabolism: 9, 16
- Galactose metabolism: 9, 13
- Lysine metabolism: 8, 14
- Sulfur metabolism: 8, 10
- Glyoxylate and dicarboxylate metabolism: 7, 13
- Propanoate metabolism: 7, 17
- Tyrosine metabolism: 7, 12
- Heme synthesis: 7, 6
- Thiamine metabolism: 7, 8
- Beta-alanine metabolism: 6, 10
- Urea cycle: 5, 7
- Biotin metabolism: 5, 9
- Ascorbate and aldarate metabolism: 5, 5
- Drug metabolism: 5, 2
- Cholesterol metabolism: 5, 5
- Glutamate metabolism: 5, 9
- Fatty acid oxidation: 4, 6
- Nucleotide salvage pathway: 4, 7
- Nucleotide sugar metabolism: 4, 7
- N-glycan degradation: 4, 5
- Phenylpropanoid biosynthesis: 4, 2
- O-glycan degradation: 4, 1
- Geraniol degradation: 4, 9
- Vitamin A metabolism: 4, 5
- Zeatin biosynthesis: 3, 3
- Aminobenzoate degradation: 3, 4
- Plant polysaccharide degradation: 3, 1
- Sphingolipid metabolism: 3, 5
- Bile acid metabolism: 3, 1
- Tetrahydrobiopterin metabolism: 3, 2
- Squalene and cholesterol synthesis: 3, 4
- Others: 3, 6
- Atrazine degradation: 2, 2
- Oxidative phosphorylation: 2, 4
- Nicotine degradation: 2, 2
- Methane metabolism: 2, 1
- Primary amine metabolism: 2, 2
- tRNA Charging: 2, 3
- Histone phosphorylation: 2, 4
- Limonene and pinene degradation: 2, 4
- Unassigned: 2, 7
- ROS detoxification: 2, 4
- Taurine and hypotaurine metabolism: 2, 3
- Carbon fixation pathways in prokaryotes: 1, 1
- Steroid metabolism: 1, 1
- C5-branched dibasic acid metabolism: 1, 2
- Toluene degradation: 1, 1
- Heparan sulfate degradation: 1, 1
- Glycosphingolipid metabolism: 1, 2
- Arachidonic acid metabolism: 1, 1
- Nitrogen metabolism: 1, 0
- Naphthalene degradation: 1, 1
- Cyanoamino acid metabolism: 1, 2
- Lipoate metabolism: 1, 1
- Carbon fixation in photosynthetic organisms: 1, 1
- Isoquinoline alkaloid biosynthesis: 1, 1
- Selenoamino acid metabolism: 1, 2
- Butanoate metabolism: 1, 1
- CoA catabolism: 1, 1
- Bile acid synthesis: 1, 2